Taurine and hypotaurine metabolism in Francisella tularensis subsp. holarctica FSC200
Subsystem of Path2Models BMID000000142272, a genome-scale metabolic model of Francisella tularensis subsp. holarctica FSC200. It holds 6 reactions and 7 genes.
The model assigns no subsystems; reactions are grouped by the KEGG pathway of their KEGG reaction, so a group may be only a fragment of its pathway. Arrows are two-way because the pipeline did not curate directions.

- CoA + acetyl phosphate(2-) <-> acetyl-CoA(4-) + phosphate in the intracellular. acetyl-CoA:phosphate acetyltransferase (EC 2.3.1.8), encoded by FTS_0015. KEGG R00230.
- H(+) + L-cysteate(1-) <-> CO(2) + taurine in the intracellular. 3-Sulfo-L-alanine carboxy-lyase (taurine-forming) (EC 4.1.1.-, 4.1.1.15, 4.1.1.29), encoded by FTS_1815. KEGG R01682.
- H(+) + 3-sulfino-L-alanine <-> CO(2) + hypotaurine zwitterion in the intracellular. 3-Sulfino-L-alanine carboxy-lyase (EC 4.1.1.15, 4.1.1.29), encoded by FTS_1815. KEGG R02466.
- taurine + (5-L-Glutamyl)-peptide <-> a peptide + 5-Glutamyl-taurine in the intracellular. (5-L-glutamyl)-peptide:taurine 5-glutamyltransferase (EC 2.3.2.2), encoded by FTS_0764. KEGG R01687.
- acetyl phosphate(2-) + ADP <-> acetate + ATP in the intracellular. ATP:acetate phosphotransferase (EC 2.7.2.1, 2.7.2.15), encoded by FTS_0014. KEGG R00315.
- H2O + NAD(+) + L-glutamate <-> H(+) + NADH(2-) + NH4(+) + 2-oxoglutarate in the intracellular. L-glutamate:NAD+ oxidoreductase (deaminating) (EC 1.4.1.2, 1.4.1.3, 1.4.1.4), encoded by FTS_0265 or FTS_0376 or FTS_0783. KEGG R00243.

Genes: FTS_0015, FTS_1815, FTS_0764, FTS_0014, FTS_0265, FTS_0376, FTS_0783